One subsystem of target_model_Cluster22_nrps (kaist-sbml/gem), a genome-scale metabolic model of an organism or community that the file does not name: 194 reactions and 17 genes (part 1 of 2).

reaction | equation | compartment | EC | gene rule | PMID
acyl-(acyl carrier protein):phosphate acyltransferase (C14:0) | H+ + Myristoyl-ACP (n-C14:0ACP) + Phosphate -> acyl carrier protein + Tetradecanoyl-phosphate (n-C14:0) | cytoplasm | - | - | -
acyl-phosphate:glycerol-3-phosphate acyltransferase (C14:0) | Tetradecanoyl-phosphate (n-C14:0) + Glycerol 3-phosphate -> Phosphate + 1-tetradecanoyl-sn-glycerol 3-phosphate + H+ | cytoplasm | - | - | -
1-tetradecanoyl-sn-glycerol 3-phosphate O-acyltransferase (n-C14:0) | Myristoyl-ACP (n-C14:0ACP) + 1-tetradecanoyl-sn-glycerol 3-phosphate -> acyl carrier protein + 1,2-ditetradecanoyl-sn-glycerol 3-phosphate | cytoplasm | 2.3.1.51 | SAP1_RS37645 or SAP1_RS36620 or SAP1_RS34925 or SAP1_RS31390 or SAP1_RS33630 | -
CDP-diacylglycerol synthetase (n-C14:0) | H+ + 1,2-ditetradecanoyl-sn-glycerol 3-phosphate + CTP -> Diphosphate + CDP-1,2-ditetradecanoylglycerol | cytoplasm | 2.7.7.41 | SAP1_RS13700 | -
cardiolipin synthase II (n-C14:0) | Phosphatidylglycerol (ditetradecanoyl, n-C14:0) + CDP-1,2-ditetradecanoylglycerol -> H+ + cardiolipin (tetratetradecanoyl, n-C14:0) + CMP | cytoplasm | - | SAP1_RS35940 | -
cardiolipin synthase (n-C14:0) | 2 Phosphatidylglycerol (ditetradecanoyl, n-C14:0) <-> cardiolipin (tetratetradecanoyl, n-C14:0) + Glycerol | cytoplasm | - | SAP1_RS05845 | -
cardiolipin synthase (n-C12:0) | 2 Phosphatidylglycerol (didodecanoyl, n-C12:0) <-> Glycerol + cardiolipin (tetradodecanoyl, n-C12:0) | cytoplasm | - | SAP1_RS05845 | -
cardiolipin synthase (n-C14:1) | 2 Phosphatidylglycerol (ditetradec-7-enoyl, n-C14:1) <-> Glycerol + cardiolipin (tetratetradec-7-enoyl, n-C14:1) | cytoplasm | - | SAP1_RS05845 | -
cardiolipin synthase (n-C15:0) | 2 Phosphatidylglycerol (dipentadecanoyl, n-C15:0) <-> cardiolipin (tetrapentadecanoyl, n-C15:0) + Glycerol | cytoplasm | - | SAP1_RS05845 | -
cardiolipin synthase (n-C16:0) | 2 Phosphatidylglycerol (dihexadecanoyl, n-C16:0) <-> Glycerol + cardiolipin (tetrahexadecanoyl, n-C16:0) | cytoplasm | - | SAP1_RS05845 | -
cardiolipin synthase (n-C16:1) | 2 Phosphatidylglycerol (dihexadec-9-enoyl, n-C16:1) <-> cardiolipin (tetrahexadec-9-enoyl, n-C16:1) + Glycerol | cytoplasm | - | SAP1_RS05845 | -
cardiolipin synthase (n-C17:0) | 2 Phosphatidylglycerol (diheptadecanoyl, n-C17:0) <-> Glycerol + cardiolipin (tetraheptadecanoyl, n-C17:0) | cytoplasm | - | SAP1_RS05845 | -
cardiolipin synthase (n-C18:0) | 2 Phosphatidylglycerol (dioctadecanoyl, n-C18:0) <-> cardiolipin (tetraoctadecanoyl, n-C18:0) + Glycerol | cytoplasm | - | SAP1_RS05845 | -
cardiolipin synthase (n-C18:1) | 2 Phosphatidylglycerol (dioctadec-11-enoyl, n-C18:1) <-> cardiolipin (tetraoctadec-11-enoyl, n-C18:1) + Glycerol | cytoplasm | - | SAP1_RS05845 | -
cardiolipin synthase (ante-iso-C15:0) | 2 Phosphatidylglycerol (diante-isopentadecanoyl, ante-iso-C15:0) <-> Glycerol + cardiolipin (ante-isotetrapentadecanoyl, ante-iso-C15:0) | cytoplasm | - | SAP1_RS05845 | -
cardiolipin synthase (ante-iso-C17:0) | 2 Phosphatidylglycerol (diante-isoheptadecanoyl, ante-iso-C17:0) <-> Glycerol + cardiolipin (ante-isotetraheptadecanoyl, ante-iso-C17:0) | cytoplasm | - | SAP1_RS05845 | -
cardiolipin synthase (iso-C14:0) | 2 Phosphatidylglycerol (diisotetradecanoyl, iso-C14:0) <-> Glycerol + cardiolipin (isotetratetradecanoyl, iso-C14:0) | cytoplasm | - | SAP1_RS05845 | -
cardiolipin synthase (iso-C15:0) | 2 Phosphatidylglycerol (diisopentadecanoyl, iso-C15:0) <-> cardiolipin (isotetrapentadecanoyl, iso-C15:0) + Glycerol | cytoplasm | - | SAP1_RS05845 | -
cardiolipin synthase (iso-C16:0) | 2 Phosphatidylglycerol (diisohexadecanoyl, iso-C16:0) <-> Glycerol + cardiolipin (isotetrahexadecanoyl, iso-C16:0) | cytoplasm | - | SAP1_RS05845 | -
cardiolipin synthase (iso-C17:0) | 2 Phosphatidylglycerol (diisoheptadecanoyl, iso-C17:0) <-> cardiolipin (isotetraheptadecanoyl, iso-C17:0) + Glycerol | cytoplasm | - | SAP1_RS05845 | -
cardiolipin synthase (iso-C18:0) | 2 Phosphatidylglycerol (diisooctadecanoyl, iso-C18:0) <-> cardiolipin (isotetraoctadecanoyl, iso-C18:0) + Glycerol | cytoplasm | - | SAP1_RS05845 | -
Phosphatidylglycerol synthase (n-C14:0) | Glycerol 3-phosphate + CDP-1,2-ditetradecanoylglycerol -> CMP + H+ + Phosphatidylglycerophosphate (ditetradecanoyl, n-C14:0) | cytoplasm | - | SAP1_RS13105 | -
Phosphatidylinositol synthase (n-C14:0) | myo-Inositol + CDP-1,2-ditetradecanoylglycerol -> phosphatidylinositol (ditetradecanoyl, n-C14:0) + H+ + CMP | cytoplasm | - | SAP1_RS35175 | -
Phosphatidylserine syntase (n-C14:0) | L-Serine + CDP-1,2-ditetradecanoylglycerol -> CMP + H+ + phosphatidylserine (ditetradecanoyl, n-C14:0) | cytoplasm | - | SAP1_RS10135 | -
Phosphatidylserine decarboxylase (n-C14:0) | H+ + phosphatidylserine (ditetradecanoyl, n-C14:0) -> CO2 + phosphatidylethanolamine (ditetradecanoyl, n-C14:0) | cytoplasm | - | SAP1_RS10130 | -
Phosphatidate phosphatase (n-C14:0) | 1,2-ditetradecanoyl-sn-glycerol 3-phosphate + H2O -> Phosphate + 1,2-Diacyl-sn-glycerol (ditetradecanoyl, n-C14:0) | cytoplasm | - | - | -
Triacylglycerol synthase (n-C14:0) | 1,2-Diacyl-sn-glycerol (ditetradecanoyl, n-C14:0) + Myristoyl-ACP (n-C14:0ACP) -> Triacylglycerol (tritetradecanoyl, n-C14:0) + acyl carrier protein | cytoplasm | - | - | -
acylphosphatase (C14:0) | H2O + Tetradecanoyl-phosphate (n-C14:0) -> 2 H+ + Phosphate + tetradecanoate (n-C14:0) | cytoplasm | - | SAP1_RS13885 | -
acyl-(acyl carrier protein):phosphate acyltransferase (C15:0) | Phosphate + H+ + Pentadecanoyl-ACP (n-C15:0ACP) -> acyl carrier protein + Pentadecanoyl-phosphate (n-C15:0) | cytoplasm | - | - | -
acyl-phosphate:glycerol-3-phosphate acyltransferase (C15:0) | Pentadecanoyl-phosphate (n-C15:0) + Glycerol 3-phosphate -> 1-pentadecanoyl-sn-glycerol 3-phosphate + H+ + Phosphate | cytoplasm | - | - | -
1-pentadecanoyl-sn-glycerol 3-phosphate O-acyltransferase (n-C15:0) | 1-pentadecanoyl-sn-glycerol 3-phosphate + Pentadecanoyl-ACP (n-C15:0ACP) -> acyl carrier protein + 1,2-dipentadecanoyl-sn-glycerol 3-phosphate | cytoplasm | - | SAP1_RS37645 or SAP1_RS36620 or SAP1_RS34925 or SAP1_RS31390 or SAP1_RS33630 | -
CDP-diacylglycerol synthetase (n-C15:0) | CTP + H+ + 1,2-dipentadecanoyl-sn-glycerol 3-phosphate -> Diphosphate + CDP-1,2-dipentadecanoylglycerol | cytoplasm | - | SAP1_RS13700 | -
cardiolipin synthase II (n-C15:0) | Phosphatidylglycerol (dipentadecanoyl, n-C15:0) + CDP-1,2-dipentadecanoylglycerol -> CMP + H+ + cardiolipin (tetrapentadecanoyl, n-C15:0) | cytoplasm | - | SAP1_RS35940 | -
Phosphatidylglycerol synthase (n-C15:0) | Glycerol 3-phosphate + CDP-1,2-dipentadecanoylglycerol -> Phosphatidylglycerophosphate (dipentadecanoyl, n-C15:0) + H+ + CMP | cytoplasm | - | SAP1_RS13105 | -
Phosphatidylinositol synthase (n-C15:0) | myo-Inositol + CDP-1,2-dipentadecanoylglycerol -> H+ + phosphatidylinositol (dipentadecanoyl, n-C15:0) + CMP | cytoplasm | - | SAP1_RS35175 | -
Phosphatidylserine syntase (n-C15:0) | L-Serine + CDP-1,2-dipentadecanoylglycerol -> CMP + H+ + phosphatidylserine (dipentadecanoyl, n-C15:0) | cytoplasm | - | SAP1_RS10135 | -
Phosphatidylserine decarboxylase (n-C15:0) | H+ + phosphatidylserine (dipentadecanoyl, n-C15:0) -> CO2 + phosphatidylethanolamine (dipentadecanoyl, n-C15:0) | cytoplasm | - | SAP1_RS10130 | -
Phosphatidate phosphatase (n-C15:0) | 1,2-dipentadecanoyl-sn-glycerol 3-phosphate + H2O -> 1,2-Diacyl-sn-glycerol (dipentadecanoyl, n-C15:0) + Phosphate | cytoplasm | - | - | -
Triacylglycerol synthase (n-C15:0) | 1,2-Diacyl-sn-glycerol (dipentadecanoyl, n-C15:0) + Pentadecanoyl-ACP (n-C15:0ACP) -> acyl carrier protein + Triacylglycerol (tripentadecanoyl, n-C15:0) | cytoplasm | - | - | -
acylphosphatase (C15:0) | H2O + Pentadecanoyl-phosphate (n-C15:0) -> Phosphate + 2 H+ + Pentadecanoate (n-C15:0) | cytoplasm | - | SAP1_RS13885 | -
acyl-(acyl carrier protein):phosphate acyltransferase (C16:0) | Phosphate + H+ + Palmitoyl-ACP (n-C16:0ACP) -> Hexadecanoyl-phosphate (n-C16:0) + acyl carrier protein | cytoplasm | - | - | -
acyl-phosphate:glycerol-3-phosphate acyltransferase (C16:0) | Glycerol 3-phosphate + Hexadecanoyl-phosphate (n-C16:0) -> Phosphate + H+ + 1-hexadecanoyl-sn-glycerol 3-phosphate | cytoplasm | - | - | -
1-hexadecanoyl-sn-glycerol 3-phosphate O-acyltransferase (n-C16:0) | Palmitoyl-ACP (n-C16:0ACP) + 1-hexadecanoyl-sn-glycerol 3-phosphate -> 1,2-dihexadecanoyl-sn-glycerol 3-phosphate + acyl carrier protein | cytoplasm | 2.3.1.51 | SAP1_RS37645 or SAP1_RS36620 or SAP1_RS34925 or SAP1_RS31390 or SAP1_RS33630 | -
CDP-diacylglycerol synthetase (n-C16:0) | CTP + H+ + 1,2-dihexadecanoyl-sn-glycerol 3-phosphate -> CDP-1,2-dihexadecanoylglycerol + Diphosphate | cytoplasm | 2.7.7.41 | SAP1_RS13700 | -
cardiolipin synthase II (n-C16:0) | Phosphatidylglycerol (dihexadecanoyl, n-C16:0) + CDP-1,2-dihexadecanoylglycerol -> CMP + H+ + cardiolipin (tetrahexadecanoyl, n-C16:0) | cytoplasm | - | SAP1_RS35940 | -
Phosphatidylglycerol synthase (n-C16:0) | Glycerol 3-phosphate + CDP-1,2-dihexadecanoylglycerol -> Phosphatidylglycerophosphate (dihexadecanoyl, n-C16:0) + CMP + H+ | cytoplasm | 2.7.8.5 | SAP1_RS13105 | -
Phosphatidylinositol synthase (n-C16:0) | CDP-1,2-dihexadecanoylglycerol + myo-Inositol -> CMP + H+ + phosphatidylinositol (dihexadecanoyl, n-C16:0) | cytoplasm | - | SAP1_RS35175 | -
Phosphatidylserine syntase (n-C16:0) | L-Serine + CDP-1,2-dihexadecanoylglycerol -> CMP + phosphatidylserine (dihexadecanoyl, n-C16:0) + H+ | cytoplasm | 2.7.8.8 | SAP1_RS10135 | -
Phosphatidylserine decarboxylase (n-C16:0) | phosphatidylserine (dihexadecanoyl, n-C16:0) + H+ -> CO2 + phosphatidylethanolamine (dihexadecanoyl, n-C16:0) | cytoplasm | 4.1.1.65 | SAP1_RS10130 | -
Phosphatidate phosphatase (n-C16:0) | 1,2-dihexadecanoyl-sn-glycerol 3-phosphate + H2O -> Phosphate + 1,2-Diacyl-sn-glycerol (dihexadecanoyl, n-C16:0) | cytoplasm | 3.1.3.4 | - | -
Triacylglycerol synthase (n-C16:0) | Palmitoyl-ACP (n-C16:0ACP) + 1,2-Diacyl-sn-glycerol (dihexadecanoyl, n-C16:0) -> Triacylglycerol (trihexadecanoyl, n-C16:0) + acyl carrier protein | cytoplasm | - | - | -
acylphosphatase (C16:0) | Hexadecanoyl-phosphate (n-C16:0) + H2O -> 2 H+ + Phosphate + Hexadecanoate (n-C16:0) | cytoplasm | - | SAP1_RS13885 | -
acyl-(acyl carrier protein):phosphate acyltransferase (C16:1) | Phosphate + cis-hexadec-9-enoyl-[acyl-carrier protein] (n-C16:1) + H+ -> Hexadecanoyl-phosphate (n-C16:1) + acyl carrier protein | cytoplasm | - | - | -
acyl-phosphate:glycerol-3-phosphate acyltransferase (C16:1) | Hexadecanoyl-phosphate (n-C16:1) + Glycerol 3-phosphate -> 1-hexadec-9-enoyl-sn-glycerol 3-phosphate + Phosphate + H+ | cytoplasm | - | - | -
1-hexadec-7-enoyl-sn-glycerol 3-phosphate O-acyltransferase (n-C16:1) | 1-hexadec-9-enoyl-sn-glycerol 3-phosphate + cis-hexadec-9-enoyl-[acyl-carrier protein] (n-C16:1) -> 1,2-dihexadec-9-enoyl-sn-glycerol 3-phosphate + acyl carrier protein | cytoplasm | 2.3.1.51 | SAP1_RS37645 or SAP1_RS36620 or SAP1_RS34925 or SAP1_RS31390 or SAP1_RS33630 | -
CDP-diacylglycerol synthetase (n-C16:1) | CTP + 1,2-dihexadec-9-enoyl-sn-glycerol 3-phosphate + H+ -> CDP-1,2-dihexadec-9-enoylglycerol + Diphosphate | cytoplasm | 2.7.7.41 | SAP1_RS13700 | -
cardiolipin synthase II (n-C16:1) | Phosphatidylglycerol (dihexadec-9-enoyl, n-C16:1) + CDP-1,2-dihexadec-9-enoylglycerol -> CMP + cardiolipin (tetrahexadec-9-enoyl, n-C16:1) + H+ | cytoplasm | - | SAP1_RS35940 | -
Phosphatidylglycerol synthase (n-C16:1) | Glycerol 3-phosphate + CDP-1,2-dihexadec-9-enoylglycerol -> CMP + H+ + Phosphatidylglycerophosphate (dihexadec-9-enoyl, n-C16:1) | cytoplasm | 2.7.8.5 | SAP1_RS13105 | -
Phosphatidylinositol synthase (n-C16:1) | myo-Inositol + CDP-1,2-dihexadec-9-enoylglycerol -> CMP + H+ + phosphatidylinositol (dihexadec-9enoyl, n-C16:1) | cytoplasm | - | SAP1_RS35175 | -
Phosphatidylserine syntase (n-C16:1) | L-Serine + CDP-1,2-dihexadec-9-enoylglycerol -> CMP + H+ + phosphatidylserine (dihexadec-9-enoyl, n-C16:1) | cytoplasm | 2.7.8.8 | SAP1_RS10135 | -
Phosphatidylserine decarboxylase (n-C16:1) | H+ + phosphatidylserine (dihexadec-9-enoyl, n-C16:1) -> CO2 + phosphatidylethanolamine (dihexadec-9enoyl, n-C16:1) | cytoplasm | 4.1.1.65 | SAP1_RS10130 | -
Phosphatidate phosphatase (n-C16:1) | H2O + 1,2-dihexadec-9-enoyl-sn-glycerol 3-phosphate -> Phosphate + 1,2-Diacyl-sn-glycerol (dihexadec-9-enoyl, n-C16:1) | cytoplasm | - | - | -
Triacylglycerol synthase (n-C16:1) | 1,2-Diacyl-sn-glycerol (dihexadec-9-enoyl, n-C16:1) + cis-hexadec-9-enoyl-[acyl-carrier protein] (n-C16:1) -> Triacylglycerol (trihexadec-9-enoyl, n-C16:1) + acyl carrier protein | cytoplasm | - | - | -
acylphosphatase (C16:1) | H2O + Hexadecanoyl-phosphate (n-C16:1) -> Phosphate + Hexadecenoate (n-C16:1) + 2 H+ | cytoplasm | - | SAP1_RS13885 | -
acyl-(acyl carrier protein):phosphate acyltransferase (ante-iso-C15:0) | H+ + Phosphate + Ante-isopentadecanoyl-ACP (ante-iso-C15:0ACP) -> Ante-isopentadecanoyl-phosphate (ante-iso-C15:0) + acyl carrier protein | cytoplasm | - | - | -
acyl-phosphate:glycerol-3-phosphate acyltransferase (ante-iso-C15:0) | Glycerol 3-phosphate + Ante-isopentadecanoyl-phosphate (ante-iso-C15:0) -> Phosphate + H+ + 1-ante-isopentadecanoyl-sn-glycerol 3-phosphate | cytoplasm | - | - | -
1-pentadecanoyl-sn-glycerol 3-phosphate O-acyltransferase (ante-iso-C15:0) | Ante-isopentadecanoyl-ACP (ante-iso-C15:0ACP) + 1-ante-isopentadecanoyl-sn-glycerol 3-phosphate -> acyl carrier protein + 1,2-diante-isopentadecanoyl-sn-glycerol 3-phosphate | cytoplasm | - | SAP1_RS37645 or SAP1_RS36620 or SAP1_RS34925 or SAP1_RS31390 or SAP1_RS33630 | -
CDP-diacylglycerol synthetase (ante-iso-C15:0) | CTP + H+ + 1,2-diante-isopentadecanoyl-sn-glycerol 3-phosphate -> Diphosphate + CDP-1,2-diante-isopentadecanoylglycerol | cytoplasm | - | SAP1_RS13700 | -
cardiolipin synthase II (ante-iso-C15:0) | CDP-1,2-diante-isopentadecanoylglycerol + Phosphatidylglycerol (diante-isopentadecanoyl, ante-iso-C15:0) -> CMP + H+ + cardiolipin (ante-isotetrapentadecanoyl, ante-iso-C15:0) | cytoplasm | - | SAP1_RS35940 | -
Phosphatidylglycerol synthase (ante-iso-C15:0) | Glycerol 3-phosphate + CDP-1,2-diante-isopentadecanoylglycerol -> H+ + Phosphatidylglycerophosphate (diante-isopentadecanoyl, ante-iso-C15:0) + CMP | cytoplasm | - | SAP1_RS13105 | -
Phosphatidylinositol synthase (ante-iso-C15:0) | myo-Inositol + CDP-1,2-diante-isopentadecanoylglycerol -> phosphatidylinositol (diante-isopentadecanoyl, ante-iso-C15:0) + H+ + CMP | cytoplasm | - | SAP1_RS35175 | -
Phosphatidylserine syntase (ante-iso-C15:0) | CDP-1,2-diante-isopentadecanoylglycerol + L-Serine -> CMP + phosphatidylserine (diante-isopentadecanoyl, ante-iso-C15:0) + H+ | cytoplasm | - | SAP1_RS10135 | -
Phosphatidylserine decarboxylase (ante-iso-C15:0) | phosphatidylserine (diante-isopentadecanoyl, ante-iso-C15:0) + H+ -> CO2 + phosphatidylethanolamine (diante-isopentadecanoyl, ante-iso-C15:0) | cytoplasm | - | SAP1_RS10130 | -
Phosphatidate phosphatase (ante-iso-C15:0) | H2O + 1,2-diante-isopentadecanoyl-sn-glycerol 3-phosphate -> Phosphate + 1,2-Diacyl-sn-glycerol (diante-isopentadecanoyl, ante-iso-C15:0) | cytoplasm | - | - | -
Triacylglycerol synthase (ante-iso-C15:0) | Ante-isopentadecanoyl-ACP (ante-iso-C15:0ACP) + 1,2-Diacyl-sn-glycerol (diante-isopentadecanoyl, ante-iso-C15:0) -> Triacylglycerol (triante-isopentadecanoyl, ante-iso-C15:0) + acyl carrier protein | cytoplasm | - | - | -
acylphosphatase (ante-iso-C15:0) | H2O + Ante-isopentadecanoyl-phosphate (ante-iso-C15:0) -> 2 H+ + Ante-isopentadecanoate (ante-iso-C15:0) + Phosphate | cytoplasm | - | SAP1_RS13885 | -
acyl-(acyl carrier protein):phosphate acyltransferase (ante-iso-C17:0) | Ante-isoheptadecanoyl-ACP (ante-iso-C17:0ACP) + Phosphate + H+ -> Ante-isoheptadecanoyl-phosphate (ante-iso-C17:0) + acyl carrier protein | cytoplasm | - | - | -
acyl-phosphate:glycerol-3-phosphate acyltransferase (ante-iso-C17:0) | Ante-isoheptadecanoyl-phosphate (ante-iso-C17:0) + Glycerol 3-phosphate -> Phosphate + 1-ante-isoheptadecanoyl-sn-glycerol 3-phosphate + H+ | cytoplasm | - | - | -
1-heptadecanoyl-sn-glycerol 3-phosphate O-acyltransferase (ante-iso-C17:0) | 1-ante-isoheptadecanoyl-sn-glycerol 3-phosphate + Ante-isoheptadecanoyl-ACP (ante-iso-C17:0ACP) -> acyl carrier protein + 1,2-diante-isoheptadecanoyl-sn-glycerol 3-phosphate | cytoplasm | - | SAP1_RS37645 or SAP1_RS36620 or SAP1_RS34925 or SAP1_RS31390 or SAP1_RS33630 | -
CDP-diacylglycerol synthetase (ante-iso-C17:0) | CTP + 1,2-diante-isoheptadecanoyl-sn-glycerol 3-phosphate + H+ -> Diphosphate + CDP-1,2-diante-isoheptadecanoylglycerol | cytoplasm | - | SAP1_RS13700 | -
cardiolipin synthase II (ante-iso-C17:0) | Phosphatidylglycerol (diante-isoheptadecanoyl, ante-iso-C17:0) + CDP-1,2-diante-isoheptadecanoylglycerol -> CMP + H+ + cardiolipin (ante-isotetraheptadecanoyl, ante-iso-C17:0) | cytoplasm | - | SAP1_RS35940 | -
Phosphatidylglycerol synthase (ante-iso-C17:0) | Glycerol 3-phosphate + CDP-1,2-diante-isoheptadecanoylglycerol -> CMP + H+ + Phosphatidylglycerophosphate (diante-isoheptadecanoyl, ante-iso-C17:0) | cytoplasm | - | SAP1_RS13105 | -
Phosphatidylinositol synthase (ante-iso-C17:0) | myo-Inositol + CDP-1,2-diante-isoheptadecanoylglycerol -> CMP + H+ + phosphatidylinositol (diante-isoheptadecanoyl, ante-iso-C17:0) | cytoplasm | - | SAP1_RS35175 | -
Phosphatidylserine syntase (ante-iso-C17:0) | L-Serine + CDP-1,2-diante-isoheptadecanoylglycerol -> CMP + H+ + phosphatidylserine (diante-isoheptadecanoyl, ante-iso-C17:0) | cytoplasm | - | SAP1_RS10135 | -
Phosphatidylserine decarboxylase (ante-iso-C17:0) | phosphatidylserine (diante-isoheptadecanoyl, ante-iso-C17:0) + H+ -> CO2 + phosphatidylethanolamine (diante-isoheptadecanoyl, ante-iso-C17:0) | cytoplasm | - | SAP1_RS10130 | -
Phosphatidate phosphatase (ante-iso-C17:0) | H2O + 1,2-diante-isoheptadecanoyl-sn-glycerol 3-phosphate -> Phosphate + 1,2-Diacyl-sn-glycerol (diante-isoheptadecanoyl, ante-iso-C17:0) | cytoplasm | - | - | -
Triacylglycerol synthase (ante-iso-C17:0) | 1,2-Diacyl-sn-glycerol (diante-isoheptadecanoyl, ante-iso-C17:0) + Ante-isoheptadecanoyl-ACP (ante-iso-C17:0ACP) -> Triacylglycerol (triante-isoheptadecanoyl, ante-iso-C17:0) + acyl carrier protein | cytoplasm | - | - | -
acylphosphatase (ante-iso-C17:0) | H2O + Ante-isoheptadecanoyl-phosphate (ante-iso-C17:0) -> Phosphate + 2 H+ + Ante-isoheptadecanoate (ante-iso-C17:0) | cytoplasm | - | SAP1_RS13885 | -
acyl-(acyl carrier protein):phosphate acyltransferase (iso-C14:0) | Phosphate + Isomyristoyl-ACP (iso-C14:0ACP) + H+ -> acyl carrier protein + Isotetradecanoyl-phosphate (iso-C14:0) | cytoplasm | - | - | -
acyl-phosphate:glycerol-3-phosphate acyltransferase (iso-C14:0) | Glycerol 3-phosphate + Isotetradecanoyl-phosphate (iso-C14:0) -> H+ + Phosphate + 1-isotetradecanoyl-sn-glycerol 3-phosphate | cytoplasm | - | - | -
1-tetradecanoyl-sn-glycerol 3-phosphate O-acyltransferase (iso-C14:0) | 1-isotetradecanoyl-sn-glycerol 3-phosphate + Isomyristoyl-ACP (iso-C14:0ACP) -> 1,2-diisotetradecanoyl-sn-glycerol 3-phosphate + acyl carrier protein | cytoplasm | - | SAP1_RS37645 or SAP1_RS36620 or SAP1_RS34925 or SAP1_RS31390 or SAP1_RS33630 | -
CDP-diacylglycerol synthetase (iso-C14:0) | CTP + 1,2-diisotetradecanoyl-sn-glycerol 3-phosphate + H+ -> Diphosphate + CDP-1,2-diisotetradecanoylglycerol | cytoplasm | - | SAP1_RS13700 | -
cardiolipin synthase II (iso-C14:0) | Phosphatidylglycerol (diisotetradecanoyl, iso-C14:0) + CDP-1,2-diisotetradecanoylglycerol -> CMP + H+ + cardiolipin (isotetratetradecanoyl, iso-C14:0) | cytoplasm | - | SAP1_RS35940 | -
Phosphatidylglycerol synthase (iso-C14:0) | Glycerol 3-phosphate + CDP-1,2-diisotetradecanoylglycerol -> CMP + H+ + Phosphatidylglycerophosphate (diisotetradecanoyl, iso-C14:0) | cytoplasm | - | SAP1_RS13105 | -
Phosphatidylinositol synthase (iso-C14:0) | CDP-1,2-diisotetradecanoylglycerol + myo-Inositol -> CMP + H+ + phosphatidylinositol (diisotetradecanoyl, iso-C14:0) | cytoplasm | - | SAP1_RS35175 | -
Phosphatidylserine syntase (iso-C14:0) | L-Serine + CDP-1,2-diisotetradecanoylglycerol -> phosphatidylserine (diisotetradecanoyl, iso-C14:0) + H+ + CMP | cytoplasm | - | SAP1_RS10135 | -
Phosphatidylserine decarboxylase (iso-C14:0) | H+ + phosphatidylserine (diisotetradecanoyl, iso-C14:0) -> phosphatidylethanolamine (diisotetradecanoyl, iso-C14:0) + CO2 | cytoplasm | - | SAP1_RS10130 | -

Subsystem: Glycerophospholipid Metabolism